One subsystem of AAA028E20_SEED_model (joshamilton/Hamilton_acI_2017), a genome-scale metabolic model of an organism or community that the file does not name: 8 reactions and 5 genes.
The model file names no subsystems; reactions are grouped by the subsystem or pathway that their identifiers have in BiGG, VMH, KEGG or MetaCyc, so a group may be only a fragment of its pathway.

1. ATP:pantothenate 4'-phosphotransferase, EC 2.7.1.33
   ATP + PAN <-> 4-phosphopantothenate + ADP  (cytosol_0)
   Genes: AAA028E20_CDS_1787

2. phosphopantothenate-cysteine ligase, EC 6.3.2.5
   L-Cysteine + 4-phosphopantothenate + CTP -> PPi + (R)-4'-Phosphopantothenoyl-L-cysteine + CMP  (cytosol_0)
   Genes: AAA028E20_CDS_1211

3. N-[(R)-4'-Phosphopantothenoyl]-L-cysteine carboxy-lyase, EC 4.1.1.36
   H+ + (R)-4'-Phosphopantothenoyl-L-cysteine -> CO2 + Phosphopantetheine  (cytosol_0)
   Genes: AAA028E20_CDS_1211 and AAA028E20_CDS_1211

4. ATP:pantetheine-4'-phosphate adenylyltransferase, EC 2.7.7.3
   ATP + Phosphopantetheine <-> Dephospho-CoA + PPi  (cytosol_0)
   Genes: AAA028E20_CDS_1529

5. 4 Phosphopantothenate L cysteine ligase, EC 6.3.2.5
   ATP + L-Cysteine + 4-phosphopantothenate -> AMP + PPi + (R)-4'-Phosphopantothenoyl-L-cysteine  (cytosol_0)
   Genes: AAA028E20_CDS_1211

6. 2,3-Dihydroxy-3-methylbutanoate:NADP+ oxidoreductase (isomerizing), EC 1.1.1.86
   H+ + ALCTT + NADPH <-> NADP + 2,3-Dihydroxy-isovalerate  (cytosol_0)
   Genes: AAA028E20_CDS_1304

7. 2,3-Dihydroxy-3-methylbutanoate hydro-lyase, EC 4.2.1.9
   2,3-Dihydroxy-isovalerate -> 3-Methyl-2-oxobutanoate + H2O  (cytosol_0)
   Genes: AAA028E20_CDS_1007

8. Pantoate NADP 2 oxidoreductase, EC 1.1.1.169
   NADP + Pantoate <-> H+ + 2-Dehydropantoate + NADPH  (cytosol_0)
   Genes: AAA028E20_CDS_1304

Subsystem: Pantothenate and CoA biosynthesis